Citrate cycle (TCA cycle) in Sphaerochaeta globosa (strain ATCC BAA-1886 / DSM 22777 / Buddy)
Subsystem of Path2Models BMID000000141639, a genome-scale metabolic model of Sphaerochaeta globosa (strain ATCC BAA-1886 / DSM 22777 / Buddy). It holds 21 reactions and 21 genes.
The model assigns no subsystems; reactions are grouped by the KEGG pathway of their KEGG reaction, so a group may be only a fragment of its pathway. Arrows are two-way because the pipeline did not curate directions.

1. oxalosuccinate carboxy-lyase (2-oxoglutarate-forming) (MNXR5404_i), EC 1.1.1.41, 1.1.1.42, 4.1.1.-
   H(+) + oxalatosuccinate(3-) <-> CO(2) + 2-oxoglutarate  (intracellular)
   Genes: SpiBuddy_1192

2. Isocitrate:NAD+ oxidoreductase (decarboxylating) (MNXR31728_i), EC 1.1.1.286, 1.1.1.41
   NAD(+) + isocitrate(3-) <-> NADH(2-) + CO(2) + 2-oxoglutarate  (intracellular)
   Genes: SpiBuddy_1192

3. 2-oxoglutarate:ferredoxin oxidoreductase (decarboxylating) (MNXR3972_i), EC 1.2.7.3
   2 H(+) + CO(2) + 2 reduced ferredoxin + succinyl-CoA(5-) <-> CoA + 2 oxidized ferredoxin + 2-oxoglutarate  (intracellular)
   Genes: SpiBuddy_2225 or SpiBuddy_2476

4. R00621 (MNXR59171_i), EC 1.2.4.2
   2 H(+) + 2-oxoglutarate + Thiamine diphosphate <-> CO(2) + 3-Carboxy-1-hydroxypropyl-ThPP  (intracellular)
   Genes: SpiBuddy_2225 or SpiBuddy_2476

5. R03316 (MNXR59473_i), EC 1.2.4.2
   [Dihydrolipoyllysine-residue succinyltransferase] S-succinyldihydrolipoyllysine + Thiamine diphosphate <-> 3-Carboxy-1-hydroxypropyl-ThPP + Enzyme N6-(lipoyl)lysine  (intracellular)
   Genes: SpiBuddy_2225 or SpiBuddy_2476

6. R03270 (MNXR59470_i), EC 1.2.4.1
   H(+) + [Dihydrolipoyllysine-residue acetyltransferase] S-acetyldihydrolipoyllysine + Thiamine diphosphate <-> 2-Hydroxyethyl-ThPP + Enzyme N6-(lipoyl)lysine  (intracellular)
   Genes: SpiBuddy_2478 or SpiBuddy_2225 or SpiBuddy_2226 or SpiBuddy_2476 or SpiBuddy_2477

7. pyruvate:thiamin diphosphate acetaldehydetransferase (decarboxylating) (MNXR59103_i), EC 1.2.4.1, 2.2.1.6, 4.1.1.1
   H(+) + H(+) + pyruvate + Thiamine diphosphate <-> CO(2) + 2-Hydroxyethyl-ThPP  (intracellular)
   Genes: SpiBuddy_2478 or SpiBuddy_0951 or SpiBuddy_0959 or SpiBuddy_2225 or SpiBuddy_2226 or SpiBuddy_2476 or SpiBuddy_2477

8. GTP:oxaloacetate carboxy-lyase (adding GTP;phosphoenolpyruvate-forming) (MNXR55831_i), EC 4.1.1.32
   H(+) + oxaloacetate + GTP <-> CO(2) + GDP(2-) + phosphoenolpyruvate  (intracellular)
   Genes: SpiBuddy_2721

9. ITP:oxaloacetate carboxy-lyase (adding ITP; phosphoenolpyruvate-forming) (MNXR57656_i), EC 4.1.1.32, 4.1.1.49
   H(+) + CO(2) + phosphoenolpyruvate + IDP <-> ITP(3-) + oxaloacetate  (intracellular)
   Genes: SpiBuddy_2721

10. acetyl-CoA:oxaloacetate C-acetyltransferase (thioester-hydrolysing) (MNXR1298_i), EC 2.3.3.1, 2.3.3.3, 4.1.3.7
   H2O + acetyl-CoA(4-) + oxaloacetate <-> H(+) + CoA + citrate  (intracellular)
   Genes: SpiBuddy_1194

11. citrate hydro-lyase (cis-aconitate-forming) (MNXR443_i), EC 4.2.1.3, 4.2.1.4
   H2O + cis-aconitate(3-) <-> citrate  (intracellular)
   Genes: SpiBuddy_1191

12. acetyl-CoA:oxaloacetate C-acetyltransferase [(pro-S)-carboxymethyl-forming, ADP-phosphorylating] (MNXR389_i), EC 2.3.3.8, 4.1.3.6
   CoA + citrate + ATP <-> acetyl-CoA(4-) + oxaloacetate + ADP + phosphate  (intracellular)
   Genes: SpiBuddy_1194

13. acetyl-CoA:enzyme N6-(dihydrolipoyl)lysine S-acetyltransferase (MNXR15075_i), EC 2.3.1.12
   dihydrolipoylprotein + acetyl-CoA(4-) <-> CoA + [Dihydrolipoyllysine-residue acetyltransferase] S-acetyldihydrolipoyllysine  (intracellular)
   Genes: SpiBuddy_2226 or SpiBuddy_2477 or SpiBuddy_2225 or SpiBuddy_2476 or SpiBuddy_2478

14. pyruvate:ferredoxin 2-oxidoreductase (CoA-acetylating) (MNXR56605_i), EC 1.2.7.-, 1.2.7.1
   H(+) + CO(2) + reduced ferredoxin + acetyl-CoA(4-) <-> CoA + oxidized ferredoxin + pyruvate  (intracellular)
   Genes: SpiBuddy_1066 or SpiBuddy_2225 or SpiBuddy_2226 or SpiBuddy_2476 or SpiBuddy_2477 or SpiBuddy_2478 or SpiBuddy_0064

15. Pyruvate:carbon-dioxide ligase (ADP-forming) (MNXR4112_i), EC 6.4.1.1
   pyruvate + ATP + bicarbonate <-> H(+) + oxaloacetate + ADP + phosphate  (intracellular)
   Genes: SpiBuddy_0561 or SpiBuddy_0507 or SpiBuddy_0560 or SpiBuddy_0562

16. ATP:oxaloacetate carboxy-lyase (transphosphorylating;phosphoenolpyruvate-forming) (MNXR4383_i), EC 4.1.1.49
   CO(2) + ADP + phosphoenolpyruvate <-> ATP + oxaloacetate  (intracellular)
   Genes: SpiBuddy_2721

17. enzyme N6-(dihydrolipoyl)lysine:NAD+ oxidoreductase (MNXR60456_i), EC 1.8.1.4
   H(+) + NADH(2-) + Enzyme N6-(lipoyl)lysine <-> dihydrolipoylprotein + NAD(+)  (intracellular)
   Genes: SpiBuddy_2225 or SpiBuddy_2476 or SpiBuddy_0661 or SpiBuddy_2224 or SpiBuddy_2226 or SpiBuddy_2477 or SpiBuddy_2478

18. succinyl-CoA:enzyme N6-(dihydrolipoyl)lysine S-succinyltransferase (MNXR15076_i), EC 2.3.1.61
   dihydrolipoylprotein + succinyl-CoA(5-) <-> CoA + [Dihydrolipoyllysine-residue succinyltransferase] S-succinyldihydrolipoyllysine  (intracellular)
   Genes: SpiBuddy_2225 or SpiBuddy_2476

19. Isocitrate:NADP+ oxidoreductase (MNXR35657_i), EC 1.1.1.42
   H(+) + oxalatosuccinate(3-) + NADPH <-> NADP(+) + isocitrate(3-)  (intracellular)
   Genes: SpiBuddy_1192

20. isocitrate hydro-lyase (cis-aconitate-forming) (MNXR30609_i), EC 4.2.1.3
   H2O + cis-aconitate(3-) <-> isocitrate(3-)  (intracellular)
   Genes: SpiBuddy_1191

21. (S)-malate hydro-lyase (fumarate-forming) (MNXR2338_i), EC 4.2.1.2
   H2O + fumarate(2-) <-> (S)-malate  (intracellular)
   Genes: SpiBuddy_2280 or SpiBuddy_2281